One carbon pool by folate in Pseudomonas aeruginosa PAO1
Subsystem of Pseudomonas_aeruginosa_PAO1_SEED_model (cdanielmachado/carveme_paper), a genome-scale metabolic model of Pseudomonas aeruginosa PAO1. It holds 10 reactions and 9 genes.
The model file names no subsystems; reactions are grouped by the subsystem or pathway that their identifiers have in BiGG, VMH, KEGG or MetaCyc, so a group may be only a fragment of its pathway.

- NADP + 5-Methyltetrahydrofolate ⇌ NADPH + H+ + 5-10-Methylenetetrahydrofolate in the cytosol_0. 5-methyltetrahydrofolate:NADP+ oxidoreductase (EC 1.5.1.20), encoded by metF [NP_249121.1] or metF [PA0430].
- NADP + 5-10-Methylenetetrahydrofolate ⇌ NADPH + 5-10-Methenyltetrahydrofolate in the cytosol_0. 5,10-methylenetetrahydrofolate:NADP+ oxidoreductase (EC 1.5.1.5), encoded by folD [PA1796] and folD [PA1796].
- H2O + 5-10-Methenyltetrahydrofolate ⇌ H+ + 10-Formyltetrahydrofolate in the cytosol_0. 5,10-Methenyltetrahydrofolate 5-hydrolase(decyclizing) (EC 3.5.4.9), encoded by folD [PA1796] and folD [PA1796].
- 2 H+ + Tetrahydrofolate + N-Formyl-GAR ⇌ H2O + 5-10-Methenyltetrahydrofolate + GAR in the cytosol_0. rxn03005 (EC 2.1.2.2), encoded by purN [PA0944] or purN [NP_249635.1] or purT [NP_252440.1].
- H2O + 5-10-Methenyltetrahydrofolate ⇌ H+ + 5-Formyltetrahydrofolate in the cytosol_0. S Aminomethyldihydrolipoylprotein 6S tetrahydrofolate aminomethyltransferase ammonia forming (EC 2.1.2.10), encoded by purN [PA0944] or purN [NP_249635.1] or purT [NP_252440.1].
- L-Glutamate + 5-Formyltetrahydrofolate ⇌ H+ + Tetrahydrofolate + N-Formyl-L-glutamate in the cytosol_0. 5-Formyltetrahydrofolate:L-glutamate N-formiminotransferase (EC 2.1.2.5), encoded by fmt [NP_248708.1] or fmt [PA0018].
- NADP + Tetrahydrofolate ⇌ NADPH + H+ + Dihydrofolate in the cytosol_0. 5,6,7,8-Tetrahydrofolate:NADP+ oxidoreductase (EC 1.5.1.3), encoded by folM [PA3437] or (folA [PA0350] or folA [NP_249041.1]).
- NADP + Dihydrofolate ⇌ NADPH + H+ + Folate in the cytosol_0. Dihydrofolate:NADP+ oxidoreductase (EC 1.5.1.3), encoded by folM [PA3437] or (folA [PA0350] or folA [NP_249041.1]).
- ATP + 5-Formyltetrahydrofolate → ADP + Phosphate + 5-10-Methenyltetrahydrofolate in the cytosol_0. 5-Formyltetrahydrofolate cyclo-ligase (ADP-forming) (EC 6.3.3.2), encoded by (PA5228 [NP_253915.1] or PA5228) or guaA [NP_252458.1].
- NAD + 5-Methyltetrahydrofolate ⇌ NADH + H+ + 5-10-Methylenetetrahydrofolate in the cytosol_0. 5-methyltetrahydrofolate:NAD+ oxidoreductase (EC 1.5.1.20), encoded by metF [PA0430] or metF [NP_249121.1].

Genes: metF, folD, fmt, PA5228, guaA, purN, purT, folM, folA